272563.120 (emmamglass/PATHGENN): Transport
Organism: Clostridioides difficile 630
34 reactions.
The model file names no subsystems; reactions are grouped by the subsystem or pathway that their identifiers have in BiGG, VMH, KEGG or MetaCyc, so a group may be only a fragment of its pathway.

reaction | equation | compartment | EC | gene rule | PMID
rxn05245_c: Trans-Rxnbwi-115362.Ce.Maizeexp.Val_Val | L-Valine [extracellular] => L-Valine [cytosol] | several | - | - | -
rxn05222_c: tryptophan uptake | L-Tryptophan [extracellular] => L-Tryptophan [cytosol] | several | - | - | -
rxn08786_c: L-leucine transport via diffusion (extracellular to periplasm) | L-Leucine [extracellular] => L-Leucine [cytosol] | several | - | - | -
rxn09339_c: L-tyrosine transport via diffusion (extracellular to periplasm) | L-Tyrosine [extracellular] => L-Tyrosine [cytosol] | several | - | - | -
rxn08721_c: L-histidine transport via diffusion (extracellular to periplasm) | L-Histidine [extracellular] => L-Histidine [cytosol] | several | - | - | -
rxn08747_c: L-isoleucine transport via diffusion (extracellular to periplasm) | L-Isoleucine [extracellular] => L-Isoleucine [cytosol] | several | - | - | -
rxn08186_c: calcium (Ca+2) transport via diffusion (extracellular to periplasm) | Ca2+ [extracellular] => Ca2+ [cytosol] | several | - | - | -
rxn29888_c: Folate Transport (Plasma Membrane) | Folate [extracellular] => Folate [cytosol] | several | - | - | -
rxn05240_c: L-Leucine Transport In Via Sodium Symport | L-Leucine [extracellular] + Na+ [extracellular] => Na+ [cytosol] + L-Leucine [cytosol] | several | - | - | -
rxn10143_c: Hypoxanthine transport | HYXN [extracellular] => HYXN [cytosol] | several | - | - | -
rxn29369_c: Trans-Rxnavi-26433.Ce.Brachyexp.2-Deoxyribose_2-Deoxyribose | Thyminose [extracellular] => Thyminose [cytosol] | several | - | - | -
rxn09121_c: phosphate transport via diffusion (extracellular to periplasm) | Phosphate [extracellular] => Phosphate [cytosol] | several | - | - | -
rxn08920_c: L-methionine transport via diffusion (extracellular to periplasm) | L-Methionine [extracellular] => L-Methionine [cytosol] | several | - | - | -
rxn05206_c: Potassium uptake | K+ [extracellular] => K+ [cytosol] | several | 1.A.1.-.- | - | -
rxn08947_c: manganese transport in via permease (no H+) | Mn2+ [extracellular] => Mn2+ [cytosol] | several | - | - | -
rxn08155_c: L-arginine transport via diffusion (extracellular to periplasm) | L-Arginine [extracellular] => L-Arginine [cytosol] | several | - | - | -
rxn05224_c: Riboflavin permease | Riboflavin [extracellular] => Riboflavin [cytosol] | several | - | - | -
rxn08284_c: L-cysteine transport via diffusion (extracellular to periplasm) | L-Cysteine [extracellular] => L-Cysteine [cytosol] | several | - | - | -
rxn08241_c: cobalt (Co+2) transport via diffusion (extracellular to periplasm) | Co2+ [extracellular] => Co2+ [cytosol] | several | - | - | -
rxn08234_c: chloride (Cl-1) transport via diffusion (extracellular to periplasm) | Cl- [extracellular] => Cl- [cytosol] | several | - | - | -
rxn10867_c: Nicotinamide Transport | Nicotinamide [extracellular] => Nicotinamide [cytosol] | several | - | - | -
COG3601_c: Pyridoxine active transporter | H2O [cytosol] + ATP [cytosol] + Pyridoxol [extracellular] => ADP [cytosol] + Phosphate [cytosol] + H+ [cytosol] + Pyridoxol [cytosol] | several | - | - | -
rxn08856_c: L-lysine transport via diffusion (extracellular to periplasm) | L-Lysine [extracellular] => L-Lysine [cytosol] | several | - | - | -
rxn29122_c: TRANS-RXN0-240.cp | BIOT [extracellular] => BIOT [cytosol] | several | - | - | -
rxn05616_c: magnesium transport in/out via permease (no H+) | Mg [extracellular] => Mg [cytosol] | several | 1.A.35.-.- | - | -
rxn05220_c: Trans-Rxnbwi-115362.Ce.Maizeexp.Asn_Asn | L-Asparagine [extracellular] => L-Asparagine [cytosol] | several | - | - | -
rxn09307_c: L-threonine transport via diffusion (extracellular to periplasm) | L-Threonine [extracellular] => L-Threonine [cytosol] | several | - | - | -
rxn05218_c: Trans-Rxnbwi-115362.Ce.Maizeexp.Gly_Gly | Glycine [extracellular] => Glycine [cytosol] | several | - | - | -
rxn09193_c: L-proline transport via diffusion (extracellular to periplasm) | L-Proline [extracellular] => L-Proline [cytosol] | several | - | - | -
rxn09118_c: L-phenylalanine transport via diffusion (extracellular to periplasm) | L-Phenylalanine [extracellular] => L-Phenylalanine [cytosol] | several | - | - | -
rxn09248_c: L-serine transport via diffusion (extracellular to periplasm) | L-Serine [extracellular] => L-Serine [cytosol] | several | - | - | -
rxn08625_c: L-glutamine transport via diffusion (extracellular to periplasm) | L-Glutamine [extracellular] => L-Glutamine [cytosol] | several | - | - | -
rxn09865_c: aspartate-glutamate peroxisomal shuttle | L-Glutamate [extracellular] + L-Aspartate [extracellular] => L-Glutamate [cytosol] + L-Aspartate [cytosol] | several | - | - | -
rxn08617_c: glucose transport via diffusion (extracellular to periplasm) | D-Glucose [extracellular] => D-Glucose [cytosol] | several | - | - | -